GapfilledCSC031 (pnnl-predictive-phenomics/concerto): Central Metabolism
Organism: an organism or community that the file does not name
4 reactions and 4 genes.
The model file names no subsystems; reactions are grouped by the subsystem or pathway that their identifiers have in BiGG, VMH, KEGG or MetaCyc, so a group may be only a fragment of its pathway.

1. Glycerol-3-phosphate dehydrogenase (FAD) (G3PD), EC 1.1.5.3, 1.1.99.5
   FAD + Glycerol 3-phosphate <=> Dihydroxyacetone phosphate + FADH2  (cytosol)
   Genes: LFNDFJ_04705

2. Inositol 2-dehydrogenase (INS2D), EC 1.1.1.18
   Myo-Inositol + NAD+ => 2-Inosose + H+ + NADH  (cytosol)
   Genes: LFNDFJ_06345

3. 3-oxoacid CoA-transferase (Succinyl-CoA: acetoacetate) (OCOAT1), EC 2.8.3.5
   Acetoacetate + Succinyl-CoA <=> Acetoacetyl-CoA + Succinate  (cytosol)
   Genes: LFNDFJ_05070 and LFNDFJ_05075

4. Vinylacetyl-CoA Delta-isomerase (VACOAI), EC 5.3.3.3
   Vinylacetyl-CoA <=> Crotonoyl-CoA  (cytosol)